Path2Models BMID000000140962: Pyrimidine metabolism
Organism: Geobacter uraniireducens (strain Rf4)
55 reactions and 64 genes.
The model assigns no subsystems; reactions are grouped by the KEGG pathway of their KEGG reaction, so a group may be only a fragment of its pathway. Arrows are two-way because the pipeline did not curate directions.

reaction | equation | compartment | EC | gene rule | PMID
ATP:UMP phosphotransferase | UDP + ADP ⇌ ATP + UMP(2-) | intracellular | 2.7.4.14, 2.7.4.22, 2.7.4.25, 2.7.4.4 | Gura_3731 or Gura_1465 or MetaCyc_GI6A_3782_MONOMER or MetaCyc_GI6A_1485_MONOMER | -
UMP:diphosphate phospho-alpha-D-ribosyltransferase | uracil + 5-phosphoribosyl diphosphate ⇌ diphosphate(3-) + UMP(2-) | intracellular | 2.4.2.9 | Gura_1855 or MetaCyc_GI6A_1876_MONOMER | -
Orotidine-5'-phosphate:diphosphate phospho-alpha-D-ribosyl-transferase | orotate + 5-phosphoribosyl diphosphate ⇌ diphosphate(3-) + orotidine 5'-phosphate(3-) | intracellular | 2.4.2.10 | Gura_2069 or MetaCyc_GI6A_2096_MONOMER | -
orotidine-5'-phosphate carboxy-lyase (UMP-forming) | H(+) + orotidine 5'-phosphate(3-) ⇌ CO(2) + UMP(2-) | intracellular | 4.1.1.23 | Gura_2797 or MetaCyc_GI6A_2840_MONOMER | -
Uridine 5'-monophosphate phosphohydrolase | H2O + UMP(2-) ⇌ uridine + phosphate | intracellular | 3.1.3.1, 3.1.3.2, 3.1.3.25, 3.1.3.31, 3.1.3.5, 3.1.4.16 | Gura_2619 | -
Uridine:phosphate alpha-D-ribosyltransferase | uridine + phosphate ⇌ uracil + alpha-D-ribose 1-phosphate(2-) | intracellular | 2.4.2.2, 2.4.2.3 | Gura_0536 | -
Cytosine aminohydrolase | H(+) + H2O + cytosine ⇌ NH4(+) + uracil | intracellular | 3.5.4.1 | Gura_4158 | -
UTP:ammonia ligase (ADP-forming) | 2 H(+) + CTP(3-) + ADP + phosphate ⇌ UTP (3-) + NH4(+) + ATP | intracellular | 6.3.4.2 | Gura_2979 | -
dCMP aminohydrolase | H(+) + H2O + dCMP(2-) ⇌ NH4(+) + dUMP | intracellular | 3.5.4.12, 3.5.4.14 | Gura_2185 or MetaCyc_GI6A_55_MONOMER or MetaCyc_GI6A_346_MONOMER or MetaCyc_GI6A_4213_MONOMER or MetaCyc_GI6A_2215_MONOMER | -
5,10-methylenetetrahydrofolate,NADPH:dUMP C-methyltransferase | H(+) + (6R)-5,10-methylenetetrahydrofolate + dUMP + NADPH ⇌ dTMP + NADP(+) + (6S)-5,6,7,8-tetrahydrofolate | intracellular | 2.1.1.148 | Gura_4063 or MetaCyc_GI6A_4118_MONOMER | -
ATP:dTMP phosphotransferase | dTDP + ADP ⇌ dTMP + ATP | intracellular | 2.7.4.12, 2.7.4.9 | Gura_2566 or Gura_2643 or Gura_3153 or MetaCyc_GI6A_2606_MONOMER or MetaCyc_GI6A_2682_MONOMER or MetaCyc_GI6A_2605_MONOMER or MetaCyc_GI6A_2683_MONOMER or MetaCyc_GI6A_3197_MONOMER | -
Thymidylate 5'-phosphohydrolase | H2O + dTMP ⇌ thymidine + phosphate | intracellular | 3.1.3.35, 3.1.3.5 | Gura_2619 | -
ATP:thymidine 5'-phosphotransferase | H(+) + dTMP + ADP ⇌ ATP + thymidine | intracellular | 2.7.1.21 | - | -
thymidine:phosphate deoxy-alpha-D-ribosyltransferase | thymidine + phosphate ⇌ thymine + 2-deoxy-alpha-D-ribose 1-phosphate(2-) | intracellular | 2.4.2.2, 2.4.2.4 | - | -
5-Methylcytosine aminohydrolase | H(+) + H2O + 5-methylcytosine ⇌ NH4(+) + thymine | intracellular | 3.5.4.1 | Gura_4158 | -
Cytidine aminohydrolase | H(+) + H2O + cytidine ⇌ NH4(+) + uridine | intracellular | 3.5.4.5 | - | -
dCTP aminohydrolase | H(+) + H2O + dCTP(3-) ⇌ NH4(+) + dUTP(3-) | intracellular | 3.5.4.13, 3.5.4.14 | MetaCyc_GI6A_1929_MONOMER | -
dUTP nucleotidohydrolase | H2O + dUTP(3-) ⇌ H(+) + diphosphate(3-) + dUMP | intracellular | 3.6.1.19, 3.6.1.23 | Gura_1908 or Gura_2255 or MetaCyc_GI6A_1929_MONOMER | -
ATP:dUMP phosphotransferase | dUDP + ADP ⇌ dUMP + ATP | intracellular | 2.7.4.14, 2.7.4.22, 2.7.4.25, 2.7.4.4, 2.7.4.9, 2.7.4.- | Gura_2566 or Gura_2643 or Gura_3153 | -
5,10-Methylenetetrahydrofolate:dUMP C-methyltransferase | (6R)-5,10-methylenetetrahydrofolate + dUMP ⇌ dTMP + dihydrofolate(2-) | intracellular | 2.1.1.45 | MetaCyc_GI6A_941_MONOMER | -
UTP:RNA uridylyltransferase | diphosphate(3-) + A 3'-phosphopolynucleotide ⇌ UTP (3-) + A 3'-phosphopolynucleotide | intracellular | 2.7.7.48, 2.7.7.52, 2.7.7.6 | Gura_1061 or Gura_1062 or Gura_1092 or Gura_3161 | -
polyribonucleotide:phosphate uridylyltransferase | UDP + A 3'-phosphopolynucleotide ⇌ A 3'-phosphopolynucleotide + phosphate | intracellular | 2.7.7.8 | Gura_1906 | -
CTP:RNA cytidylyltransferase (DNA-directed) | A 3'-phosphopolynucleotide + CTP(3-) ⇌ diphosphate(3-) + A 3'-phosphopolynucleotide | intracellular | 2.7.7.48, 2.7.7.6 | Gura_1061 or Gura_1062 or Gura_1092 or Gura_3161 | -
polyribonucleotide:phosphate cytidylyltransferase | CDP + A 3'-phosphopolynucleotide ⇌ A 3'-phosphopolynucleotide + phosphate | intracellular | 2.7.7.8 | Gura_1906 | -
Deoxycytidine triphosphate:DNA deoxynucleotidyltransferase (DNA-directed) | diphosphate(3-) + DNA ⇌ dCTP(3-) + DNA | intracellular | 2.7.7.7 | Gura_0002 or Gura_2507 or Gura_3132 or Gura_3154 or Gura_3902 or Gura_4327 | -
ATP:dCDP phosphotransferase | H(+) + ATP + dCDP ⇌ dCTP(3-) + ADP | intracellular | 2.7.4.6 | Gura_1580 or MetaCyc_GI6A_1601_MONOMER | -
deoxythymidine triphosphate:DNA deoxynucleotidyltransferase (DNA-directed) | diphosphate(3-) + DNA ⇌ dTTP(3-) + DNA | intracellular | 2.7.7.7 | Gura_0002 or Gura_2507 or Gura_3132 or Gura_3154 or Gura_3902 or Gura_4327 | -
ATP:dTDP phosphotransferase | H(+) + dTDP + ATP ⇌ dTTP(3-) + ADP | intracellular | 2.7.4.6 | Gura_1580 or MetaCyc_GI6A_1601_MONOMER | -
Uridine triphosphate pyrophosphohydrolase | H(+) + diphosphate(3-) + UMP(2-) ⇌ UTP (3-) + H2O | intracellular | 3.1.3.31, 3.1.4.1, 3.6.1.19, 3.6.1.23, 3.6.1.8, 3.6.1.9 | Gura_2255 | -
ATP:UDP phosphotransferase | H(+) + UDP + ATP ⇌ UTP (3-) + ADP | intracellular | 2.7.4.6 | Gura_1580 or MetaCyc_GI6A_1601_MONOMER | -
UTP:L-glutamine amido-ligase (ADP-forming) | 2 H(+) + CTP(3-) + ADP + L-glutamate + phosphate ⇌ UTP (3-) + H2O + ATP + L-glutamine zwitterion | intracellular | 6.3.4.2 | Gura_2979 or MetaCyc_GI6A_3022_MONOMER | -
hydrogen-carbonate:L-glutamine amido-ligase (ADP-forming, carbamate-phosphorylating) | H2O + 2 ATP + L-glutamine zwitterion + bicarbonate ⇌ 2 H(+) + carbamoyl phosphate(2-) + 2 ADP + L-glutamate + phosphate | intracellular | 6.3.5.5 | Gura_1858 or Gura_1864 or MetaCyc_GI6A_1885_MONOMER or MetaCyc_GI6A_1879_MONOMER | -
carbamoyl-phosphate:L-aspartate carbamoyltransferase | H(+) + N-carbamoyl-L-aspartate(2-) + phosphate ⇌ carbamoyl phosphate(2-) + L-aspartate(1-) | intracellular | 2.1.3.2 | Gura_1856 or MetaCyc_GI6A_1877_MONOMER | -
UTP phosphohydrolase | H(+) + H(+) + UDP + phosphate ⇌ UTP (3-) + H2O | intracellular | 3.1.3.31, 3.1.3.8, 3.6.1.15, 3.6.1.28, 3.6.1.3, 3.6.1.39, 3.6.1.5, 3.6.1.6, 3.6.1.9, 3.6.3.44, 3.6.4.1, 3.6.4.12, 3.6.4.13, 3.6.4.2, 3.6.4.8, 3.6.4.9 | MetaCyc_GI6A_2292_MONOMER | -
ATP:dUDP phosphotransferase | H(+) + ATP + dUDP ⇌ dUTP(3-) + ADP | intracellular | 2.7.4.6 | Gura_1580 | -
ATP:uridine 5'-phosphotransferase | H(+) + ADP + UMP(2-) ⇌ uridine + ATP | intracellular | 2.7.1.48 | - | -
GTP:uridine 5'-phosphotransferase | H(+) + uridine + GTP ⇌ H(+) + GDP(2-) + UMP(2-) | intracellular | 2.7.1.48 | - | -
GTP:cytidine 5'-phosphotransferase | H(+) + cytidine + GTP ⇌ H(+) + GDP(2-) + CMP | intracellular | 2.7.1.-, 2.7.1.48 | - | -
UDP phosphohydrolase | UDP + H2O ⇌ H(+) + UMP(2-) + phosphate | intracellular | 3.1.3.31, 3.6.1.15, 3.6.1.22, 3.6.1.42, 3.6.1.5, 3.6.1.6, 3.6.1.9, 3.6.4.9 | - | -
NADPH:oxidized-thioredoxin oxidoreductase | H(+) + thioredoxin disulfide + NADPH ⇌ thioredoxin + NADP(+) | intracellular | 1.6.4.5, 1.8.1.9 | Gura_4032 or MetaCyc_GI6A_4087_MONOMER | -
2'-Deoxyuridine 5'-diphosphate:oxidized-thioredoxin 2'-oxidoreductase | thioredoxin + UDP ⇌ thioredoxin disulfide + H2O + dUDP | intracellular | 1.17.4.1 | Gura_0185 or Gura_2259 or MetaCyc_GI6A_2296_MONOMER | -
2'-Deoxycytidine diphosphate:oxidized-thioredoxin 2'-oxidoreductase | thioredoxin + CDP ⇌ thioredoxin disulfide + H2O + dCDP | intracellular | 1.17.4.1 | Gura_0185 or Gura_2259 or MetaCyc_GI6A_187_MONOMER | -
ATP:dCMP phosphotransferase | dCDP + ADP ⇌ dCMP(2-) + ATP | intracellular | 2.7.4.14, 2.7.4.25, 2.7.4.- | Gura_1465 or MetaCyc_GI6A_1485_MONOMER | -
2'-Deoxycytidine 5'-monophosphate phosphohydrolase | H2O + dCMP(2-) ⇌ 2'-deoxycytidine + phosphate | intracellular | 3.1.3.-, 3.1.3.5 | Gura_2619 | -
dCDP nucleotidohydrolase | H2O + dCDP ⇌ H(+) + dCMP(2-) + phosphate | intracellular | 3.6.1.12, 3.6.1.15, 3.6.1.19, 3.6.1.6, 3.6.1.9 | Gura_1465 | -
(S)-dihydroorotate:fumarate oxidoreductase | orotate + succinate(2-) ⇌ (S)-dihydroorotate + fumarate(2-) | intracellular | 1.3.98.1 | Gura_2150 | -
(S)-dihydroorotate amidohydrolase | H2O + (S)-dihydroorotate ⇌ H(+) + N-carbamoyl-L-aspartate(2-) | intracellular | 3.5.2.3 | Gura_1857 or MetaCyc_GI6A_1878_MONOMER | -
(S)-dihydroorotate:quinone oxidoreductase | orotate + a quinol ⇌ a quinone + (S)-dihydroorotate | intracellular | 1.3.5.2 | Gura_2150 | -
(S)-dihydroorotate:NAD+ oxidoreductase | H(+) + NADH(2-) + orotate ⇌ (S)-dihydroorotate + NAD(+) | intracellular | 1.3.1.14, 1.3.3.2, 1.3.99.11 | Gura_2150 or MetaCyc_GI6A_2178_MONOMER | -
Cytidine-5'-monophosphate phosphohydrolase | H2O + CMP ⇌ cytidine + phosphate | intracellular | 3.1.3.1, 3.1.3.2, 3.1.3.5 | Gura_2619 | -
ATP:cytidine 5'-phosphotransferase | H(+) + CMP + ADP ⇌ ATP + cytidine | intracellular | 2.7.1.-, 2.7.1.48, 2.7.1.76 | - | -
ATP:CDP phosphotransferase | H(+) + CDP + ATP ⇌ CTP(3-) + ADP | intracellular | 2.7.4.3, 2.7.4.6 | Gura_1580 or MetaCyc_GI6A_1601_MONOMER | -
CTP phosphohydrolase | H2O + CTP(3-) ⇌ H(+) + CDP + phosphate | intracellular | 3.1.3.2, 3.1.3.8, 3.1.4.16, 3.1.4.37, 3.6.1.15, 3.6.1.28, 3.6.1.3, 3.6.1.5, 3.6.1.6, 3.6.1.9, 3.6.3.44, 3.6.4.1, 3.6.4.12, 3.6.4.13, 3.6.4.2, 3.6.4.8, 3.6.4.9 | MetaCyc_GI6A_2292_MONOMER | -
ATP:CMP phosphotransferase | CDP + ADP ⇌ ATP + CMP | intracellular | 2.7.4.14, 2.7.4.25, 2.7.4.3 | Gura_1465 or MetaCyc_GI6A_1485_MONOMER | -
CDP phosphohydrolase | H2O + CDP ⇌ H(+) + CMP + phosphate | intracellular | 3.1.3.2, 3.1.3.31, 3.1.4.16, 3.1.4.37, 3.6.1.15, 3.6.1.5, 3.6.1.6, 3.6.1.9, 3.6.4.9 | - | -